Lysine degradation in an organism or community that the file does not name
Subsystem of Model Exported from COBRA Toolbox (ashi198/GSMM_internship), a genome-scale metabolic model of an organism or community that the file does not name. It holds 10 reactions and 14 genes.
The model file names no subsystems; reactions are grouped by the subsystem or pathway that their identifiers have in BiGG, VMH, KEGG or MetaCyc, so a group may be only a fragment of its pathway.

1. lysine racemase (R00460)
   L-Lysine <-> D-Lysine  (unknownCompartment1)
   Genes: COBRAProtein556 [WP_102299177.1]
   Note: Included by getKEGGModelForOrganism (using HMMs)

2. D-Lysine:2-oxocarboxylate aminotransferase (R02851)
   2-Oxo acid + D-Lysine <-> D-Amino acid + 6-Amino-2-oxohexanoate  (unknownCompartment1)
   Genes: COBRAProtein280 [WP_017107538.1]
   Note: Included by getKEGGModelForOrganism (using HMMs)

3. L-Lysine 2,3-aminomutase (R00461)
   L-Lysine <-> (3S)-3,6-Diaminohexanoate  (unknownCompartment1)
   Genes: COBRAProtein588 [WP_102294730.1]
   Note: Included by getKEGGModelForOrganism (using HMMs)

4. butanoyl-CoA:NAD+ trans-2-oxidoreductase (R01171)
   NAD+ + Butanoyl-CoA <-> NADH + H+ + Crotonoyl-CoA  (unknownCompartment1)
   Genes: COBRAProtein108 [WP_029223635.1] or COBRAProtein109 [WP_102296129.1]
   Note: Included by getKEGGModelForOrganism (using HMMs)

5. 5-aminopentanamide amidohydrolase (R02273)
   H2O + 5-Aminopentanamide <-> Ammonia + 5-Aminopentanoate  (unknownCompartment1)
   Genes: COBRAProtein446 [WP_102299954.1]
   Note: Included by getKEGGModelForOrganism (using HMMs)

6. 5-aminopentanoate:2-oxoglutarate aminotransferase (R02274)
   2-Oxoglutarate + 5-Aminopentanoate <-> L-Glutamate + 5-Oxopentanoate  (unknownCompartment1)
   Genes: COBRAProtein275 [WP_012604934.1] or COBRAProtein276 [WP_198592804.1] or COBRAProtein278 [WP_102298962.1]
   Note: Included by getKEGGModelForOrganism (using HMMs)

7. glutarate-semialdehyde:NAD+ oxidoreductase (R02401)
   H2O + NAD+ + 5-Oxopentanoate <-> NADH + H+ + Glutarate  (unknownCompartment1)
   Genes: COBRAProtein87 [WP_102300153.1]
   Note: Included by getKEGGModelForOrganism (using HMMs)

8. Glutaryl-CoA:dihydrolipoamide S-succinyltransferase (R02571)
   Glutaryl-CoA + Enzyme N6-(dihydrolipoyl)lysine <-> CoA + [Dihydrolipoyllysine-residue succinyltransferase] S-glutaryldihydrolipoyllysine  (unknownCompartment1)
   Genes: COBRAProtein201 [WP_017106130.1]
   Note: Included by getKEGGModelForOrganism (using HMMs)

9. 4-Trimethylammoniobutanal:NAD+ 1-oxidoreductase; (R03283)
   H2O + NAD+ + 4-Trimethylammoniobutanal <-> NADH + H+ + 4-Trimethylammoniobutanoate  (unknownCompartment1)
   Genes: COBRAProtein85 [WP_102296976.1] or COBRAProtein86 [WP_102298609.1] or COBRAProtein87 [WP_102300153.1]
   Note: Included by getKEGGModelForOrganism (using HMMs)

10. citrate:N6-acetyl-N6-hydroxy-L-lysine ligase (AMP-forming) (R10090)
   ATP + Citrate + N6-Acetyl-N6-hydroxy-L-lysine <-> Diphosphate + AMP + N2-Citryl-N6-acetyl-N6-hydroxy-L-lysine  (unknownCompartment1)
   Genes: COBRAProtein781 [WP_102298630.1]
   Note: Included by getKEGGModelForOrganism (using HMMs)